One subsystem of Path2Models BMID000000141943, a genome-scale metabolic model of Nitrobacter winogradskyi (strain Nb-255 / ATCC 25391): 3 reactions and 4 genes.
The model assigns no subsystems; reactions are grouped by the KEGG pathway of their KEGG reaction, so a group may be only a fragment of its pathway. Arrows are two-way because the pipeline did not curate directions.

1. 3-hydroxy-5-methylhex-4-enoyl-CoA:NAD+ oxidoreductase, EC 1.1.1.35
   H(+) + NADH(2-) + 5-methyl-3-oxo-4-hexenoyl-CoA ⇌ 3-hydroxy-5-methylhex-4-enoyl-CoA + NAD(+)  (intracellular)
   Genes: Nwi_2993
   KEGG R08094

2. 3-hydroxy-5-methylhex-4-enoyl-CoA hydro-lyase, EC 4.2.1.-, 4.2.1.17
   H2O + (2E)-5-methylhexa-2,4-dienoyl-CoA ⇌ 3-hydroxy-5-methylhex-4-enoyl-CoA  (intracellular)
   Genes: Nwi_2157 or Nwi_2252 or Nwi_2993
   KEGG R08093

3. R08092, EC 1.3.99.-
   FADH2 + (2E)-5-methylhexa-2,4-dienoyl-CoA ⇌ 5-methylhex-4-enoyl-CoA + FAD  (intracellular)
   Genes: Nwi_0637
   KEGG R08092

Subsystem: Geraniol degradation